Transport, extracellular in Aliivibrio salmonicida LFI1238
Subsystem of EMBL GEMs Aliivibrio salmonicida LFI1238, a genome-scale metabolic model of Aliivibrio salmonicida LFI1238. It holds 40 reactions and 28 genes.
The model file names no subsystems; reactions are grouped by the subsystem or pathway that their identifiers have in BiGG, VMH, KEGG or MetaCyc, so a group may be only a fragment of its pathway.

1. Acetaldehyde reversible transport (ACALDt)
   Acetaldehyde [extracellular space] <=> Acetaldehyde [cytosol]
   Genes: none (spontaneous)

2. L alanine reversible transport via proton symport (ALAt2r)
   L-Alanine [extracellular space] + H+ [extracellular space] <=> L-Alanine [cytosol] + H+ [cytosol]
   Genes: WP_012550965.1 or WP_012551019.1 or WP_012552239.1

3. Alanine-Sodium symporter (ALAt4)
   L-Alanine [extracellular space] + Sodium [extracellular space] => L-Alanine [cytosol] + Sodium [cytosol]
   Genes: WP_012550382.1

4. Aspartate transport via proton symport (2 H) (ASPt2_2)
   L-Aspartate [extracellular space] + 2 H+ [extracellular space] => L-Aspartate [cytosol] + 2 H+ [cytosol]
   Genes: WP_012550031.1

5. L-asparate transport via proton symport (3 H) (ASPt2_3)
   L-Aspartate [extracellular space] + 3 H+ [extracellular space] => L-Aspartate [cytosol] + 3 H+ [cytosol]
   Genes: WP_012549959.1 or WP_044583322.1

6. Benzoate transport (diffusion) (BZt)
   Benzoate [extracellular space] <=> Benzoate [cytosol]
   Genes: none (spontaneous)

7. Lysine/Cadaverine antiporter (CADVt)
   1,5-Diaminopentane [cytosol] + H+ [extracellular space] + L-Lysine [extracellular space] => H+ [cytosol] + L-Lysine [cytosol] + 1,5-Diaminopentane [extracellular space]
   Genes: WP_012550964.1

8. CO2 transporter via diffusion (CO2t)
   CO2 [extracellular space] <=> CO2 [cytosol]
   Genes: none (spontaneous)

9. Deoxyadenosine transport in via proton symport (DADNt2)
   Deoxyadenosine [extracellular space] + H+ [extracellular space] => Deoxyadenosine [cytosol] + H+ [cytosol]
   Genes: WP_012549424.1

10. Deoxycytidine transport in via proton symport (DCYTt2)
   Deoxycytidine [extracellular space] + H+ [extracellular space] => Deoxycytidine [cytosol] + H+ [cytosol]
   Genes: WP_012549424.1

11. Deoxyuridine transport in via proton symport (DURIt2)
   Deoxyuridine [extracellular space] + H+ [extracellular space] => Deoxyuridine [cytosol] + H+ [cytosol]
   Genes: WP_012549424.1

12. Formate transport via diffusion (FORt)
   Formate [extracellular space] <=> Formate [cytosol]
   Genes: WP_012550517.1

13. Fumarate transport via proton symport (2 H) (FUMt2_2)
   Fumarate [extracellular space] + 2 H+ [extracellular space] => Fumarate [cytosol] + 2 H+ [cytosol]
   Genes: WP_012550031.1

14. Fumarate transport via proton symport (3 H) (FUMt2_3)
   Fumarate [extracellular space] + 3 H+ [extracellular space] => Fumarate [cytosol] + 3 H+ [cytosol]
   Genes: WP_012549644.1 or WP_012549959.1 or WP_044583322.1

15. Glyceraldehyde facilitated diffusion (GLYALDt)
   D-Glyceraldehyde [extracellular space] <=> D-Glyceraldehyde [cytosol]
   Genes: WP_012551734.1

16. Glycerol transport via channel (GLYCt)
   Glycerol [cytosol] <=> Glycerol [extracellular space]
   Genes: WP_012551734.1

17. Glycine reversible transport via proton symport (GLYt2r)
   Glycine [extracellular space] + H+ [extracellular space] <=> Glycine [cytosol] + H+ [cytosol]
   Genes: WP_012551019.1

18. H2O transport via diffusion (H2Ot)
   H2O [extracellular space] <=> H2O [cytosol]
   Genes: WP_012550297.1 (can also be spontaneous)

19. H2St
   Hydrogen sulfide [extracellular space] <=> Hydrogen sulfide [cytosol]
   Genes: none (spontaneous)

20. Potassium reversible transport  via proton symport (Kt2r)
   H+ [extracellular space] + Potassium [extracellular space] => H+ [cytosol] + Potassium [cytosol]
   Genes: WP_012549615.1 or WP_012551377.1 or WP_012551796.1 or (WP_012551796.1 and WP_012551797.1)

21. Malate transport via proton symport (2 H) (MALt2_2)
   2 H+ [extracellular space] + L-Malate [extracellular space] => 2 H+ [cytosol] + L-Malate [cytosol]
   Genes: WP_012550031.1

22. Malate transport via proton symport (3 H) (MALt2_3)
   3 H+ [extracellular space] + L-Malate [extracellular space] => 3 H+ [cytosol] + L-Malate [cytosol]
   Genes: WP_012549959.1 or WP_044583322.1

23. Sodium proton antiporter  HNA is 11 (NAt3_1)
   Sodium [cytosol] + H+ [extracellular space] => H+ [cytosol] + Sodium [extracellular space]
   Genes: WP_012550252.1

24. Sodium proton antiporter (H:NA is 1.5) (NAt3_15)
   2 Sodium [cytosol] + 3 H+ [extracellular space] => 3 H+ [cytosol] + 2 Sodium [extracellular space]
   Genes: WP_012550436.1 or WP_012550674.1

25. Ammonia reversible transport (NH4t)
   Ammonium [extracellular space] <=> Ammonium [cytosol]
   Genes: WP_012551058.1 (can also be spontaneous)

26. O2 transport  diffusion (O2t)
   O2 [extracellular space] <=> O2 [cytosol]
   Genes: none (spontaneous)

27. Phosphate reversible transport via symport (PIt2r)
   H+ [extracellular space] + Phosphate [extracellular space] <=> H+ [cytosol] + Phosphate [cytosol]
   Genes: WP_012551137.1

28. L proline reversible transport via proton symport (PROt2r)
   H+ [extracellular space] + L-Proline [extracellular space] <=> H+ [cytosol] + L-Proline [cytosol]
   Genes: WP_012552098.1 or WP_083799280.1

29. Na+/Proline-L symporter (PROt4)
   Sodium [extracellular space] + L-Proline [extracellular space] => Sodium [cytosol] + L-Proline [cytosol]
   Genes: WP_012552098.1

30. Putrescine/ornithine antiporter (PTRCORNt7)
   Ornithine [cytosol] + Putrescine [extracellular space] <=> Putrescine [cytosol] + Ornithine [extracellular space]
   Genes: WP_012552283.1

31. Putrescine transport in via proton symport, reversible (PTRCt2)
   H+ [extracellular space] + Putrescine [extracellular space] => H+ [cytosol] + Putrescine [cytosol]
   Genes: WP_012552283.1

32. L-serine via sodium symport (SERt4)
   Sodium [extracellular space] + L-Serine [extracellular space] => Sodium [cytosol] + L-Serine [cytosol]
   Genes: WP_012551610.1

33. Spermidine transport out via proton antiport (SPMDt3)
   Spermidine [cytosol] + H+ [extracellular space] => H+ [cytosol] + Spermidine [extracellular space]

34. Succinate transport via proton symport (2 H) (SUCCt2_2)
   2 H+ [extracellular space] + Succinate [extracellular space] => 2 H+ [cytosol] + Succinate [cytosol]
   Genes: WP_012550031.1

35. Succinate transport via proton symport (SUCCt2r)
   H+ [extracellular space] + Succinate [extracellular space] <=> H+ [cytosol] + Succinate [cytosol]
   Genes: WP_012549995.1

36. Succintate transport via proton symport (3 H) (SUCCt2_3)
   3 H+ [extracellular space] + Succinate [extracellular space] => 3 H+ [cytosol] + Succinate [cytosol]
   Genes: WP_012549959.1 or WP_044583322.1

37. L-threonine  via sodium symport (THRt4)
   Sodium [extracellular space] + L-Threonine [extracellular space] => Sodium [cytosol] + L-Threonine [cytosol]
   Genes: WP_012551610.1

38. Uracil transport via facilated diffusion (URAt)
   Uracil [extracellular space] <=> Uracil [cytosol]
   Genes: WP_012550881.1

39. Urea transport via facilitate diffusion (UREAt)
   Urea [extracellular space] <=> Urea [cytosol]
   Genes: WP_012551734.1

40. Uridine transport in via proton symport (URIt2)
   H+ [extracellular space] + Uridine [extracellular space] => H+ [cytosol] + Uridine [cytosol]
   Genes: WP_012549424.1

Genes: WP_012550965.1, WP_012551019.1, WP_012552239.1, WP_012550382.1, WP_012550031.1, WP_012549959.1, WP_044583322.1, WP_012550964.1, WP_012549424.1, WP_012550517.1, WP_012549644.1, WP_012551734.1, WP_012550297.1, WP_012549615.1, WP_012551377.1, WP_012551796.1, WP_012551797.1, WP_012550252.1, WP_012550436.1, WP_012550674.1, WP_012551058.1, WP_012551137.1, WP_012552098.1, WP_083799280.1, WP_012552283.1, WP_012551610.1, WP_012549995.1, WP_012550881.1